One subsystem of blankName (saracardoso/Metabolic_Models), a genome-scale metabolic model of Homo sapiens: 61 reactions and 39 genes.

reaction | equation | compartment | EC | gene rule | PMID
MAR01305 | arachidonate + 2 O2 => prostaglandin G2 | endoplasmic reticulum | 1.14.99.1 | PTGS2 or PTGS1 | 4521806, 4776443 Closed in the default model.
MAR01307 | 2 H+ + prostaglandin G2 => H2O + prostaglandin H2 | endoplasmic reticulum | 1.14.99.1 | PTGS2 or PTGS1 | 4514999
MAR01308 | prostaglandin H2 => prostaglandin I2 | endoplasmic reticulum | 5.3.99.4 | PTGIS | 15115769 Closed in the default model.
MAR01313 | prostaglandin H2 => thromboxane A2 | endoplasmic reticulum | 5.3.99.5 | TBXAS1 | 7925341, 11465543
MAR01315 | H2O + thromboxane A2 => thromboxane B2 | endoplasmic reticulum | - | - | - Closed in the default model.
MAR01310 | 6-oxo-prostaglandin F1alpha => H2O + prostaglandin I2 | endoplasmic reticulum | - | - | 10534257 Closed in the default model.
NAD Dependent 11-Hydroxythromboxane B2 Dehydrogenase | 11-dehydro-thromboxane B2 + H+ + NADH <=> NAD+ + thromboxane B2 | cytosol | - | - | -
MAR01319 | 6-oxo-prostaglandin E1 + H+ + NADH <=> 6-oxo-prostaglandin F1alpha + NAD+ | cytosol | - | - | -
MAR01318 | 6-oxo-prostaglandin F1alpha => H2O + prostaglandin I2 | cytosol | - | - | - Closed in the default model.
MAR01320 | 6-oxo-prostaglandin F1alpha + 2 H+ + 2 NADH <=> H2O + 2 NAD+ + prostaglandin F1alpha | cytosol | - | - | -
MAR01321 | H2O + prostaglandin A2 => prostaglandin E2 | cytosol | 4.2.1.- | RPP14 or SCARF2 | 10200320, 234423 Closed in the default model.
MAR01324 | H2O + prostaglandin B2 <=> prostaglandin E2 | cytosol | - | - | 11447235
MAR01341 | H2O + prostaglandin-PGE2-glyceryl ester <=> glycerol + H+ + prostaglandin E2 | cytosol | 3.1.-.- | - | 11447235
MAR01342 | H2O + prostaglandin-PGE2-1-glyceryl ester <=> glycerol + H+ + prostaglandin E2 | cytosol | 3.1.-.- | - | 11447235
MAR01343 | H2O + prostaglandin-PGE2-3-glyceryl ester <=> glycerol + H+ + prostaglandin E2 | cytosol | 3.1.-.- | - | 11447235
MAR01347 | 2-arachidonoylglycerol + H2O <=> arachidonate + glycerol + H+ | cytosol | 3.5.1.99 | FAAH | 12023533, 11585048
MAR01346 | arachidonate + ethanolamine => anandamide + H2O | cytosol | 3.5.1.99 | FAAH | 11585048, 12023533, 12060782, 11585048
MAR01364 | arachidonate + O2- => 12-peroxy-(5Z,8Z,10E,14Z)-eicosatetraenoate + H+ | cytosol | - | - | 2123555 Closed in the default model.
MAR01365 | 12-peroxy-(5Z,8Z,10E,14Z)-eicosatetraenoate + ascorbate + O2 => 11,15-cyclo-12,14-cycloperoxy-8-hydroperoxy-(5Z,9E)-eicosadienoate + monodehydroascorbate | cytosol | - | - | 2123555
MAR01366 | 11,15-cyclo-12,14-cycloperoxy-8-hydroperoxy-(5Z,9E)-eicosadienoate + 4 H+ <=> 11,15-cyclo-8,12,14-trihydroxy-(5Z,9E)-eicosadienoic acid + H2O | cytosol | - | - | 2123555
MAR01322 | prostaglandin A2 => prostaglandin C2 | cytosol | 5.3.-.- | - | 234423 Closed in the default model.
MAR01323 | prostaglandin B2 => prostaglandin C2 | cytosol | 5.3.3.9 | - | 234423 Closed in the default model.
MAR01328 | 15-keto-prostaglandin F2alpha + H+ + NADH <=> NAD+ + prostaglandin F2alpha | cytosol | - | - | -
MAR01325 | NAD+ + prostaglandin F2alpha => H+ + NADH + prostaglandin H2 | cytosol | 1.1.1.188 | AKR1C3 | -
MAR01312 | prostaglandin H2 => prostaglandin E2 | cytosol | 5.3.99.3 | PTGES3 or PTGES2 or PTGES | 10922363 Closed in the default model.
MAR01330 | prostaglandin H2 => prostaglandin D2 | cytosol | 5.3.99.2 | PTGDS or HPGDS | -
MAR01329 | H+ + NADPH + prostaglandin D2 => NADP+ + prostaglandin F2alpha | cytosol | 1.1.1.188 | AKR1C3 | - Closed in the default model.
MAR01326 | NADP+ + prostaglandin F2alpha => H+ + NADPH + prostaglandin H2 | cytosol | 1.1.1.188 | AKR1C3 | 12543809, 7948008 Closed in the default model.
MAR01339 | 12(S)-HHT + H+ + malonic-dialdehyde <=> prostaglandin H2 | cytosol | 5.3.99.5 | TBXAS1 | 6812567, 6440597, 11097184, 6440597
MAR01327 | NADP+ + prostaglandin F2alpha => H+ + NADPH + prostaglandin E2 | cytosol | 1.1.1.184, 1.1.1.189 | DHRS4 or CBR1 or CBR3 or AKR1C3 | - Closed in the default model.
MAR01336 | 15-dehydro-prostaglandin D2 + H+ + NADPH <=> NADP+ + prostaglandin D2 | cytosol | - | - | -
MAR01338 | 15-deoxy-delta-12,14-PGD2 + H2O <=> prostaglandin D2 | cytosol | - | - | -
MAR01383 | 9-deoxy-delta12-PGD2 + H2O <=> 2 H+ + prostaglandin D2 | cytosol | - | - | 9755286
MAR01333 | H2O + prostaglandin J2 <=> prostaglandin D2 | endoplasmic reticulum | - | - | 9755286, 10200320, 10200320, 11786541, 8521498, 8521498, 11786541
MAR01334 | 15-deoxy-PGD2 + H2O => prostaglandin D2 | cytosol | - | - | 8521498, 11786541 Closed in the default model.
MAR01335 | delta-12-prostaglandin J2 + H2O => prostaglandin D2 | endoplasmic reticulum | - | - | 9755286 Closed in the default model.
MAR01337 | 13,14-dihydro-15-keto-PGD2 <=> 15-dehydro-prostaglandin D2 + 2 H+ | cytosol | - | - | -
MAR01344 | 15-oxo-prostaglandin E2-glyceryl ester + H+ + NADPH <=> NADP+ + prostaglandin-PGE2-glyceryl ester | cytosol | 1.1.1.141 | HPGD | -
MAR01345 | H2O + prostaglandin-PGB2-glyceryl ester <=> prostaglandin-PGE2-glyceryl ester | cytosol | - | - | 11447235
MAR01350 | 2-arachidonoylglycerol + O2 => 12-hydroperoxyeicosatetraenoate-glyceryl-ester | cytosol | 1.14.99.1 | PTGS2 or PTGS1 | 12244105
MAR01370 | GSH + prostaglandin A2 <=> S-(PGA2)-glutathione | cytosol | 2.5.1.18 | MGST1 or GSTO2 or GSTP1 or MGST2 or GSTT2 or GSTZ1 or GSTT2B or GSTM1 or GSTM5 or GSTM3 or MGST3 or PTGES or GSTO1 or HPGDS or GSTM4 or GSTA4 or GSTA3 or GSTA5 or GSTK1 or GSTM2 or GSTA1 or GSTA2 | 9755286
MAR01374 | 15-deoxy-delta-12,14-PGJ2 + H2O <=> delta-12-prostaglandin J2 | cytosol | - | - | -
MAR01373 | delta-12-prostaglandin J2 <=> prostaglandin J2 | cytosol | - | - | -
MAR01332 | H2O + prostaglandin J2 => prostaglandin D2 | cytosol | - | - | 9755286, 10200320, 10200320, 11786541, 8521498, 8521498, 11786541 Closed in the default model.
MAR01367 | GSH + prostaglandin J2 <=> S-(PGJ2)-glutathione | cytosol | 1.1.1.188, 2.5.1.18 | MGST1 or GSTO2 or GSTP1 or MGST2 or GSTT2 or GSTZ1 or GSTT2B or GSTM1 or GSTM5 or GSTM3 or MGST3 or PTGES or GSTO1 or HPGDS or GSTM4 or GSTA4 or GSTA3 or GSTA5 or AKR1C3 or GSTK1 or GSTM2 or GSTA1 or GSTA2 | 9755286, 9755286
MAR01379 | delta-12-prostaglandin J2 + GSH <=> S-(9-deoxy-delta9,12-PGD2)-glutathione | cytosol | 2.5.1.18 | MGST1 or GSTO2 or GSTP1 or MGST2 or GSTT2 or GSTZ1 or GSTT2B or GSTM1 or GSTM5 or GSTM3 or MGST3 or PTGES or GSTO1 or HPGDS or GSTM4 or GSTA4 or GSTA3 or GSTA5 or GSTK1 or GSTM2 or GSTA1 or GSTA2 | 9755286
MAR01382 | H+ + NADPH + S-(9-deoxy-delta9,12-PGD2)-glutathione <=> NADP+ + S-(11-OH-9-deoxy-delta9,12-PGD2)-glutathione | cytosol | 1.1.1.188 | AKR1C3 | 9755286
MAR01375 | 15-deoxy-prostaglandin J2 + H2O => prostaglandin J2 | cytosol | - | - | 10200320, 8521498, 11786541 Closed in the default model.
MAR01376 | 15-deoxy-prostaglandin J2 + H2O => delta-12-prostaglandin J2 | cytosol | - | - | 11786541, 8521498, 11786541, 8521498 Closed in the default model.
MAR01384 | 9-deoxy-delta12-PGD2 + GSH <=> S-(9-deoxy-delta12-PGD2)-glutathione | cytosol | 2.5.1.18 | MGST1 or GSTO2 or GSTP1 or MGST2 or GSTT2 or GSTZ1 or GSTT2B or GSTM1 or GSTM5 or GSTM3 or MGST3 or PTGES or GSTO1 or HPGDS or GSTM4 or GSTA4 or GSTA3 or GSTA5 or GSTK1 or GSTM2 or GSTA1 or GSTA2 | 9755286
MAR01387 | H+ + NADPH + S-(9-deoxy-delta12-PGD2)-glutathione <=> NADP+ + S-(11-hydroxy-9-deoxy-delta12-PGD2)-glutathione | cytosol | 1.1.1.188 | AKR1C3 | 9755286
MAR01388 | dihomo-gamma-linolenate + O2 => 15-HpETrE | cytosol | 1.13.11.33 | ALOX15 or ALOX15B | - Closed in the default model.
MAR01389 | 15(S)-HETrE + H2O => 15-HpETrE + 2 H+ | cytosol | - | - | 10617998, 1329675 Closed in the default model.
MAR01390 | dihomo-gamma-linolenate + 2 O2 => prostaglandin G1 | cytosol | 1.14.99.1 | PTGS2 or PTGS1 | 9115911, 9732298 Closed in the default model.
MAR01391 | dihomo-gamma-linolenate + 2 O2 => prostaglandin G1 | endoplasmic reticulum | 1.14.99.1 | PTGS2 or PTGS1 | 9115911, 9732298
MAR01393 | 2 H+ + prostaglandin G1 <=> H2O + prostaglandin H1 | endoplasmic reticulum | 1.14.99.1 | PTGS2 or PTGS1 | -
MAR01395 | H2O + prostaglandin A1 => prostaglandin E1 | cytosol | 4.2.1.- | RPP14 or SCARF2 | 234423 Closed in the default model.
MAR01394 | prostaglandin E1 => prostaglandin H1 | cytosol | 5.3.99.3 | PTGES3 or PTGES2 or PTGES | 9732298, 9115911 Closed in the default model.
MAR01398 | GSH + prostaglandin A1 <=> S-(PGA1)-glutathione | cytosol | 2.5.1.18 | MGST1 or GSTO2 or GSTP1 or MGST2 or GSTT2 or GSTZ1 or GSTT2B or GSTM1 or GSTM5 or GSTM3 or MGST3 or PTGES or GSTO1 or HPGDS or GSTM4 or GSTA4 or GSTA3 or GSTA5 or GSTK1 or GSTM2 or GSTA1 or GSTA2 | 9755286
MAR01401 | prostaglandin A1 => prostaglandin C1 | cytosol | 5.3.3.9 | - | 234423 Closed in the default model.
MAR01402 | prostaglandin B1 => prostaglandin C1 | cytosol | 5.3.3.9 | - | 234423 Closed in the default model.

Genes: PTGS2, PTGS1, PTGIS, PTGES3, PTGES2, PTGES, TBXAS1, RPP14, SCARF2, AKR1C3, DHRS4, CBR1, CBR3, PTGDS, HPGDS, HPGD, FAAH, MGST1, GSTO2, GSTP1, MGST2, GSTT2, GSTZ1, GSTT2B, GSTM1, GSTM5, GSTM3, MGST3, GSTO1, GSTM4, GSTA4, GSTA3, GSTA5, GSTK1, GSTM2, GSTA1, GSTA2, ALOX15, ALOX15B

Subsystem: Prostaglandin biosynthesis